Carbon fixation in photosynthetic organisms in Lactiplantibacillus plantarum
Subsystem of Lactobacillus plantarum strain Nizo1840 (Tjmoutinho/Lactobacillus), a genome-scale metabolic model of Lactiplantibacillus plantarum. It holds 4 reactions and 6 genes.
The model file names no subsystems; reactions are grouped by the subsystem or pathway that their identifiers have in BiGG, VMH, KEGG or MetaCyc, so a group may be only a fragment of its pathway.

- Sedoheptulose 1,7-bisphosphate <=> Glycerone-phosphate + D-Erythrose4-phosphate in the cytosol. Sedoheptulose 1,7-bisphosphate D-glyceraldehyde-3-phosphate-lyase (EC 4.1.2.-, 4.1.2.13), encoded by 1590_._230_._peg_._1225.
- D-fructose-6-phosphate + Glyceraldehyde3-phosphate <=> D-Xylulose5-phosphate + D-Erythrose4-phosphate in the cytosol. D-Fructose 6-phosphate:D-glyceraldehyde-3-phosphate glycolaldehyde transferase (EC 2.2.1.1), encoded by 1590_._230_._peg_._2090 or 1590_._230_._peg_._909.
- H2O + Sedoheptulose 1,7-bisphosphate => Phosphate + Sedoheptulose7-phosphate in the cytosol. Sedoheptulose 1,7-bisphosphate 1-phosphohydrolase (EC 3.1.3.11, 3.1.3.37), encoded by 1590_._230_._peg_._521.
- Phosphate + D-fructose-6-phosphate => H2O + Acetylphosphate + D-Erythrose4-phosphate in the cytosol. D-fructose-6-phosphate D-erythrose-4-phosphate-lyase (adding phosphate; acetyl-phosphate-forming) (EC 4.1.2.22), encoded by 1590_._230_._peg_._2398 or 1590_._230_._peg_._724.

Genes: 1590_._230_._peg_._1225, 1590_._230_._peg_._521, 1590_._230_._peg_._2398, 1590_._230_._peg_._724, 1590_._230_._peg_._2090, 1590_._230_._peg_._909